Amino sugar and nucleotide sugar metabolism in Ligilactobacillus saerimneri DSM 16049
Subsystem of Lactobacillus saerimneri DSM 16049 (Tjmoutinho/Lactobacillus), a genome-scale metabolic model of Ligilactobacillus saerimneri DSM 16049. It holds 9 reactions and 9 genes.
The model file names no subsystems; reactions are grouped by the subsystem or pathway that their identifiers have in BiGG, VMH, KEGG or MetaCyc, so a group may be only a fragment of its pathway.

- H2O + N-Acetyl-D-glucosamine 6-phosphate <=> Acetate + D-Glucosamine phosphate in the cytosol. N-Acetyl-D-glucosamine-6-phosphate amidohydrolase (EC 3.5.1.25), encoded by 1122153_._5_._peg_._801.
- H2O + D-Glucosamine phosphate => NH3 + D-fructose-6-phosphate in the cytosol. D-glucosamine-6-phosphate aminohydrolase (ketol isomerizing) (EC 3.5.99.6), encoded by 1122153_._5_._peg_._1243.
- D-Glucosamine1-phosphate <=> D-Glucosamine phosphate in the cytosol. D-Glucosamine 1-phosphate 1,6-phosphomutase (EC 5.4.2.10), encoded by 1122153_._5_._peg_._1371.
- NADP + UDP-MurNAc <=> NADPH + H+ + UDP-N-acetylglucosamine enolpyruvate in the cytosol. UDP-N-acetylmuramate:NADP+ oxidoreductase (EC 1.1.1.158, 1.3.1.98), encoded by 1122153_._5_._peg_._1367.
- UDP-N-acetylglucosamine + Phosphoenolpyruvate <=> Phosphate + UDP-N-acetylglucosamine enolpyruvate in the cytosol. Phosphoenolpyruvate:UDP-N-acetyl-D-glucosamine 1-carboxyvinyl-transferase (EC 2.5.1.7), encoded by 1122153_._5_._peg_._1225 or 1122153_._5_._peg_._1338.
- Acetyl-CoA + D-Glucosamine1-phosphate => CoA + H+ + N-Acetyl-D-glucosamine1-phosphate in the cytosol. Acetyl-CoA:D-glucosamine-1-phosphate N-acetyltransferase (EC 2.3.1.157), encoded by 1122153_._5_._peg_._1245 and 1122153_._5_._peg_._1245.
- UTP + N-Acetyl-D-glucosamine1-phosphate <=> PPi + UDP-N-acetylglucosamine in the cytosol. UTP:N-acetyl-alpha-D-glucosamine-1-phosphate uridylyltransferase (EC 2.7.7.23), encoded by 1122153_._5_._peg_._1245 and 1122153_._5_._peg_._1245.
- UDP-N-acetylglucosamine <=> UDP-N-acetyl-D-galactosamine in the cytosol. UDP-N-acetyl-D-glucosamine 4-epimerase (EC 5.1.3.2, 5.1.3.7), encoded by 1122153_._5_._peg_._1313 or 1122153_._5_._peg_._1527.
- UDP-N-acetylglucosamine => UDP-N-acetyl-D-mannosamine in the cytosol. UDP-N-acetyl-D-glucosamine 2-epimerase (EC 5.1.3.14), no gene assigned.

Genes: 1122153_._5_._peg_._1313, 1122153_._5_._peg_._1527, 1122153_._5_._peg_._801, 1122153_._5_._peg_._1243, 1122153_._5_._peg_._1367, 1122153_._5_._peg_._1225, 1122153_._5_._peg_._1338, 1122153_._5_._peg_._1245, 1122153_._5_._peg_._1371